One subsystem of Lactobacillus rhamnosus strain Lrh46 (Tjmoutinho/Lactobacillus), a genome-scale metabolic model of Lacticaseibacillus rhamnosus: 10 reactions and 20 genes.
The model file names no subsystems; reactions are grouped by the subsystem or pathway that their identifiers have in BiGG, VMH, KEGG or MetaCyc, so a group may be only a fragment of its pathway.

1. (R)-Lactate:ferricytochrome-c 2-oxidoreductase, EC 1.1.2.4
   2 Cytochrome c3+ + D-Lactate <=> Pyruvate + 2 H+ + 2 Cytochrome c2+  (cytosol)
   Genes: 47715_._281_._peg_._531 or 47715_._281_._peg_._541

2. Pyruvate:oxygen 2-oxidoreductase (phosphorylating), EC 1.2.3.3
   O2 + Phosphate + Pyruvate + H+ => CO2 + H2O2 + Acetylphosphate  (cytosol)
   Genes: 47715_._281_._peg_._3003 or 47715_._281_._peg_._920

3. (R)-Lactate:NAD+ oxidoreductase, EC 1.1.1.28
   NAD + D-Lactate <=> NADH + Pyruvate + H+  (cytosol)
   Genes: (47715_._281_._peg_._531 or 47715_._281_._peg_._541) or (47715_._281_._peg_._531 or 47715_._281_._peg_._541)

4. (S)-Lactate:ferricytochrome-c 2-oxidoreductase, EC 1.1.2.3
   2 Cytochrome c3+ + L-Lactate <=> Pyruvate + 2 H+ + 2 Cytochrome c2+  (cytosol)
   Genes: 47715_._281_._peg_._1167 or 47715_._281_._peg_._2663 or 47715_._281_._peg_._2692 or 47715_._281_._peg_._2760

5. ATP:pyruvate,phosphate phosphotransferase, EC 2.7.9.1
   ATP + Phosphate + Pyruvate <=> PPi + AMP + Phosphoenolpyruvate + 2 H+  (cytosol)
   Genes: 47715_._281_._peg_._2105

6. Acetyl-CoA:formate C-acetyltransferase, EC 2.3.1.54
   Acetyl-CoA + Formate <=> CoA + Pyruvate  (cytosol)
   Genes: 47715_._281_._peg_._1069 or 47715_._281_._peg_._1068

7. oxaloacetate carboxy-lyase (pyruvate-forming), EC 1.1.1.38, 1.1.1.40, 4.1.1.112
   Oxaloacetate + H+ => CO2 + Pyruvate  (cytosol)
   Genes: 47715_._281_._peg_._745 or 47715_._281_._peg_._754 or 47715_._281_._peg_._753 or 47715_._281_._peg_._1673

8. (S)-malate:NAD+ oxidoreductase (decarboxylating), EC 1.1.1.38, 1.1.1.39
   NAD + L-Malate => NADH + CO2 + Pyruvate  (cytosol)
   Genes: 47715_._281_._peg_._2540

9. (S)-Malate:NADP+ oxidoreductase(oxaloacetate-decarboxylating), EC 1.1.1.40
   NADP + L-Malate => NADPH + CO2 + Pyruvate  (cytosol)
   Genes: 47715_._281_._peg_._504 or 47715_._281_._peg_._505

10. (S)-lactate acetaldehyde-lyase (formate-forming), EC 4.1.2.36
   L-Lactate <=> Formate + Acetaldehyde  (cytosol)
   Genes: 47715_._281_._peg_._1915 or 47715_._281_._peg_._3162

Subsystem: Pyruvate metabolism